Results_151015_negative_control_0.25_iMM904_NADcorrected_1127_FTHFLm_g_m_n_c (tlawrence3/Tasmanian-Devil): Exchange and demand reactions
Organism: Saccharomyces cerevisiae S288C
107 reactions.

Boundary reactions, extracellular space, both ways: 1 3 beta D Glucan; 2_Hydroxybutyrate; 2 methylbutyl acetate; 2_methylbutyraldehyde; 2 methyl 1 butanol; 2_methylpropanal; 2_phenylethanol; 3 Carboxy 3 hydroxy 4 methylpentanoate; 3_Methylbutanal; S 3 Methyl 2 oxopentanoate; 4_Aminobutanoate; 4_Aminobenzoate; 5 Amino 4 oxopentanoate; N N bisformyl dityrosine; L_Arabinitol; Acetaldehyde; Acetic_ester; Adenine; 2_Oxoglutarate; L_Alanine; Allantoate; S Adenosyl L methionine; L_Arabinose; L_Arginine; L_Asparagine; L_Aspartate; R R 2 3 Butanediol; Citrate; CO2; Cytosine; L_Cysteine; Deoxyadenosine; Deoxycytidine; Deoxyguanosine; Deoxyinosine; dTTP; Deoxyuridine; Ergosterol; Ethanol; FMN; Formate; D_Fructose; Fumarate; D_Galacturonate; D Glucosamine 6 phosphate; Glycolaldehyde; D_Glucose; L_Glutamine; L_Glutamate; Glyoxylate; Glycine; Glycerol; Guanosine; Oxidized_glutathione; Reduced_glutathione; Guanine; L_Histidine; Hypoxanthine; isoamyl_acetate; Isoamyl_alcohol; isobutyl_acetate; isobutyl_alcohol; Indole 3 acetaldehyde; L_Isoleucine; Indole 3 ethanol; Inosine; Lanosterol; L_Leucine; L_Lysine; L_Malate; D_Mannose; L_Methionine; Nicotinamide adenine dinucleotide phosphate; NMN; Oxaloacetate; Ornithine; Phenylacetaldehyde; Adenosine 3 5 bisphosphate; Pectin; L_Phenylalanine; Phenethyl_acetate; R Pantothenate; L_Proline; Putrescine; Pyruvate; Riboflavin; D_Sorbitol; L_Sorbitol; L_Serine; L_Sorbose; Succinate; Sucrose; Thiamin; L_Threonine; Thymine; Thymidine; Trehalose; L_Tryptophan; tetradecanoate n C140; L_Tyrosine; Uracil; Urea; L_Valine; Xanthine; Xanthosine; D_Xylose; Xylitol.